A KEGG organism pathway
Organism: Mauremys reevesii (Reeves's turtle) (Eukaryotes > Animals > Reptiles > Testudines) (part 12 of 14)
Projected from a reference pathway through KEGG orthologs, so not all of it need apply to this organism.

[Further reactions]
R-S-Glutathione <=> R-S-Cysteinylglycine. R-S-Glutathione + H2O <=> R-S-Cysteinylglycine + L-Glutamate (R03916, EC 2.3.2.2). Catalysed by gamma-glutamyltranspeptidase / glutathione hydrolase: GGT7, GGT6; gamma-glutamyltranspeptidase / glutathione hydrolase / leukotriene-C4 hydrolase: GGT5, GGT1.
R-S-Cysteinylglycine <=> S-Substituted L-cysteine. R-S-Cysteinylglycine + H2O <=> S-Substituted L-cysteine + Glycine (R04951, EC 3.4.11.1, 3.4.11.2). Catalysed by aminopeptidase N: ANPEP; cytosol aminopeptidase: LAP3.
Glutathione disulfide <=> Glutathione. 2 Glutathione + NADP+ <=> Glutathione disulfide + NADPH + H+ (R00115, EC 1.8.1.7). Catalysed by glutathione reductase (NADPH): GSR (120406248).
Glutathione <=> 5-Oxoproline + Cys-Gly. Glutathione <=> Cys-Gly + 5-Oxoproline (R11861, EC 4.3.2.7). Catalysed by glutathione-specific gamma-glutamylcyclotransferase: CHAC2 (120400245), CHAC1 (120402880).
Glutathione disulfide <=> Glutathione. Hydrogen peroxide + 2 Glutathione <=> Glutathione disulfide + 2 H2O (R00274, EC 1.11.1.9). Catalysed by glutathione peroxidase: GPX3 (120369727), GPX7 (120369899), GPX2 (120404522), GPX8 (120408630), GPX1 (120408942).
Glutathione disulfide <=> Glutathione. Insulin + 2 Glutathione <=> Reduced insulin + Glutathione disulfide (R02824, EC 1.8.4.2). Catalysed by protein-disulfide reductase (glutathione): TXNDC12 (120370626).
Glutathione disulfide <=> Glutathione. Lipid hydroperoxide + 2 Glutathione <=> Lipid + Glutathione disulfide + 2 H2O (R03167, EC 1.11.1.12). Catalysed by phospholipid-hydroperoxide glutathione peroxidase: GPX4 (120391529).
Glutathione disulfide <=> Glutathione. Protein dithiol + Glutathione disulfide <=> Protein disulfide + 2 Glutathione (R03915, EC 1.8.4.2). Catalysed by protein-disulfide reductase (glutathione): TXNDC12.
Glutathione disulfide <=> Glutathione. 2 Glutathione + ROOH <=> Glutathione disulfide + H2O + ROH (R12578, EC 1.11.1.27). Catalysed by peroxiredoxin 6: PRDX6.
Lc4Cer <=> 3'-isoLM1. CMP-N-acetylneuraminate + Lc4Cer <=> CMP + 3'-isoLM1 (R06153, EC 2.4.3.6). Catalysed by N-acetyllactosaminide alpha-2,3-sialyltransferase (sialyltransferase 6): ST3GAL3 (120369922); beta-galactoside alpha-2,3-sialyltransferase (sialyltransferase 4C): ST3GAL4 (120375487).
3'-isoLM1 <=> Fuc-3'-isoLM1. GDP-L-fucose + 3'-isoLM1 <=> GDP + Fuc-3'-isoLM1 (R06165, EC 2.4.1.65). Catalysed by galactoside 3(4)-fucosyltransferase 3: 120391734.
Lc4Cer <=> IV2Fuc-Lc4Cer. GDP-L-fucose + Lc4Cer <=> GDP + IV2Fuc-Lc4Cer (R06156, EC 2.4.1.69). Catalysed by galactoside 2-L-fucosyltransferase 1/2: 120388297, 120388304, 120388307, 120388308, 120388309, 120388310, 120388311, 120388316, 120388318, 120388321, 120388322, 120388326.
IV2Fuc-Lc4Cer <=> IV2Fuc,III4Fuc-Lc4Cer. GDP-L-fucose + IV2Fuc-Lc4Cer <=> GDP + IV2Fuc,III4Fuc-Lc4Cer (R06163, EC 2.4.1.65). Catalysed by galactoside 3(4)-fucosyltransferase 3: 120391734.
IV2Fuc-Lc4Cer <=> Type IB glycolipid. UDP-D-galactose + IV2Fuc-Lc4Cer <=> UDP + Type IB glycolipid (R06168, EC 2.4.1.37). Catalysed by histo-blood group ABO system transferase: LOC120386651 (120386651), LOC120386990 (120386990), LOC120386991 (120386991).
Type IB glycolipid <=> BLeb glycolipid. GDP-L-fucose + Type IB glycolipid <=> GDP + BLeb glycolipid (R06164, EC 2.4.1.65). Catalysed by galactoside 3(4)-fucosyltransferase 3: 120391734.
(Gal)3 (Glc)1 (GlcNAc)1 (Cer)1 <=> Type IB glycolipid. GDP-L-fucose + G00038 <=> GDP + Type IB glycolipid (R06170, EC 2.4.1.69). Catalysed by galactoside 2-L-fucosyltransferase 1/2: 120388297, 120388304, 120388307, 120388308, 120388309, 120388310, 120388311, 120388316, 120388318, 120388321, 120388322, 120388326.
Paragloboside <=> nLc5Cer. UDP-N-acetyl-D-glucosamine + Paragloboside <=> UDP + nLc5Cer (R05975, EC 2.4.1.149). Catalysed by N-acetyllactosaminide beta-1,3-N-acetylglucosaminyltransferase: B3GNT2 (120400373), 120409099; beta-1,3-N-acetylglucosaminyltransferase 3: B3GNT3 (120391923).
nLc5Cer <=> nLc6Cer. UDP-D-galactose + nLc5Cer <=> UDP + nLc6Cer (R06033, EC 2.4.1.-). Catalysed by beta-1,4-galactosyltransferase 1: LOC120393939, LOC120407933; beta-1,4-galactosyltransferase 3: 120400102; beta-1,4-galactosyltransferase 4: B4GALT4.
nLc6Cer <=> (Gal)3 (Glc)1 (GlcNAc)3 (Cer)1. UDP-N-acetyl-D-glucosamine + nLc6Cer <=> UDP + G00077 (R06189, EC 2.4.1.150). Catalysed by N-acetyllactosaminide beta-1,6-N-acetylglucosaminyltransferase: GCNT2 (120398881).
IV3Gala-nLc4-Cer <=> Type II B antigen. GDP-L-fucose + IV3Gala-nLc4-Cer <=> GDP + Type II B antigen (R06027, EC 2.4.1.-). Catalysed by galactoside 2-L-fucosyltransferase 1/2: 120388297, 120388304, 120388307, 120388308, 120388309, 120388310, 120388311, 120388316, 120388318, 120388321, 120388322, 120388326.
Type II B antigen <=> III3,IV2Fuca,IV3Gala-nLc4-Cer. Type II B antigen + GDP-L-fucose <=> III3,IV2Fuca,IV3Gala-nLc4-Cer + GDP (R13174, EC 2.4.1.65). Catalysed by galactoside 3(4)-fucosyltransferase 3: 120391734.
Paragloboside <=> IV2Fuc-nLc4Cer. GDP-L-fucose + Paragloboside <=> GDP + IV2Fuc-nLc4Cer (R06024, EC 2.4.1.69). Catalysed by galactoside 2-L-fucosyltransferase 1/2: 120388297, 120388304, 120388307, 120388308, 120388309, 120388310, 120388311, 120388316, 120388318, 120388321, 120388322, 120388326.
IV2Fuc-nLc4Cer <=> Type II B antigen. UDP-D-galactose + IV2Fuc-nLc4Cer <=> UDP + Type II B antigen (R06029, EC 2.4.1.37). Catalysed by histo-blood group ABO system transferase: LOC120386651, LOC120386990, LOC120386991.
IV2Fuc-nLc4Cer <=> III3,IV2Fuc-nLc4Cer. GDP-L-fucose + IV2Fuc-nLc4Cer <=> GDP + III3,IV2Fuc-nLc4Cer (R06095, EC 2.4.1.152, 2.4.1.65, 2.4.1.-). Catalysed by galactoside 3(4)-fucosyltransferase 3: 120391734; 4-galactosyl-N-acetylglucosaminide 3-alpha-L-fucosyltransferase: FUT9 (120402246); galactoside alpha-1,3-fucosyltransferase 4: FUT4 (120381016).
Paragloboside <=> III3Fuc-nLc4Cer. GDP-L-fucose + Paragloboside <=> GDP + III3Fuc-nLc4Cer (R06025, EC 2.4.1.152, 2.4.1.65, 2.4.1.-). Catalysed by galactoside 3(4)-fucosyltransferase 3: 120391734; 4-galactosyl-N-acetylglucosaminide 3-alpha-L-fucosyltransferase: FUT9; galactoside alpha-1,3-fucosyltransferase 4: FUT4.
Paragloboside <=> IV4Gala-nLc4-Cer. UDP-D-galactose + Paragloboside <=> UDP + IV4Gala-nLc4-Cer (R11375, EC 2.4.1.228). Catalysed by lactosylceramide 4-alpha-galactosyltransferase: A4GALT.
Paragloboside <=> PX2. UDP-N-acetyl-D-galactosamine + Paragloboside <=> UDP + PX2 (R11378, EC 2.4.1.79). Catalysed by galactosylgalactosylglucosylceramide beta-D-acetylgalactosaminyltransferase: B3GALNT1.
L-Fucose <=> L-Fucono-1,5-lactone. L-Fucose + NAD+ <=> L-Fucono-1,5-lactone + NADH + H+ (R08926, EC 1.1.1.122). Catalysed by D-threo-aldose 1-dehydrogenase: HSD17B14.
Dolichyl diphosphate <=> Dolichyl phosphate. Dolichyl diphosphate + H2O <=> Dolichyl phosphate + Orthophosphate (R01004, EC 3.6.1.43). Catalysed by dolichyldiphosphatase: DOLPP1 (120386595).
Peptide <=> L-Proline. Peptide + H2O <=> L-Proline + Peptide (R00135, EC 3.4.11.5). Catalysed by cytosol aminopeptidase: LAP3.
Pyridoxal <=> Pyridoxal phosphate. Pyridoxal phosphate + H2O <=> Pyridoxal + Orthophosphate (R00173, EC 3.1.3.74). Catalysed by pyridoxal phosphate phosphatase PHOSPHO2: PHOSPHO2.
P1,P3-Bis(5'-adenosyl) triphosphate <=> ADP. P1,P3-Bis(5'-adenosyl) triphosphate + H2O <=> ADP + AMP (R00187, EC 3.6.1.29). Catalysed by bis(5'-adenosyl)-triphosphatase: FHIT (120368943); ectonucleotide pyrophosphatase/phosphodiesterase family member 4: ENPP4 (120402222).
L-Asparagine <=> L-Aspartate. L-Asparagine + H2O <=> L-Aspartate + Ammonia (R00485, EC 3.5.1.1). Catalysed by L-asparaginase / beta-aspartyl-peptidase: ASRGL1 (120401421), 120401495.
L-Asparagine <=> L-Aspartate. ATP + L-Aspartate + L-Glutamine + H2O <=> AMP + Diphosphate + L-Asparagine + L-Glutamate (R00578, EC 6.3.5.4). Catalysed by asparagine synthase (glutamine-hydrolysing): ASNS (120397616).
ITP <=> IDP. ITP + H2O <=> IDP + Orthophosphate (R00719, EC 3.6.1.5). Catalysed by apyrase: ENTPD1, 120386571, 120386589, 120386878, ENTPD3.
IDP <=> IMP. IDP + H2O <=> IMP + Orthophosphate (R00961, EC 3.6.1.5, 3.6.1.6, 3.6.1.64). Catalysed by apyrase: ENTPD1, 120386571, 120386589, 120386878, ENTPD3; ectonucleoside triphosphate diphosphohydrolase 5/6: ENTPD6, ENTPD5; soluble calcium-activated nucleotidase 1: CANT1; ectonucleoside triphosphate diphosphohydrolase 4: ENTPD4; U8 snoRNA-decapping enzyme: NUDT16 (120388497).
ITP <=> IMP. ITP + H2O <=> IMP + Diphosphate (R00720, EC 3.6.1.66). Catalysed by XTP/dITP diphosphohydrolase: ITPA.
ITP <=> IDP. ATP + IDP <=> ADP + ITP (R00722, EC 2.7.4.6). Catalysed by nucleoside-diphosphate kinase: NME4, NME3, 120383351, NME1, NME6, NME7; adenylate/nucleoside-diphosphate kinase: AK9.
Ethanol <=> Acetaldehyde. Ethanol + NADP+ <=> Acetaldehyde + NADPH + H+ (R00746, EC 1.1.1.2). Catalysed by alcohol dehydrogenase (NADP+): AKR1A1.
Ethanol <=> Acetaldehyde. Ethanol + NAD+ <=> Acetaldehyde + NADH + H+ (R00754, EC 1.1.1.1). Catalysed by S-(hydroxymethyl)glutathione dehydrogenase / alcohol dehydrogenase: 120406146; alcohol dehydrogenase 1/7: 120405725; alcohol dehydrogenase 4: 120406147.
D-Sorbitol <=> D-Fructose. D-Sorbitol + NAD+ <=> D-Fructose + NADH + H+ (R00875, EC 1.1.1.14). Catalysed by L-iditol 2-dehydrogenase: SORD.
beta-Alanyl-L-arginine <=> beta-Alanine. ATP + L-Arginine + beta-Alanine <=> ADP + Orthophosphate + beta-Alanyl-L-arginine (R00912, EC 6.3.2.11). Catalysed by carnosine synthase: CARNS1.
P1,P4-Bis(5'-uridyl) tetraphosphate <=> UTP. P1,P4-Bis(5'-uridyl) tetraphosphate + H2O <=> UTP + UMP (R00969, EC 3.6.1.17). Catalysed by bis(5'-nucleosidyl)-tetraphosphatase: NUDT2.
Dolichyl phosphate D-mannose <=> GDP-mannose + Dolichyl phosphate. GDP-mannose + Dolichyl phosphate <=> GDP + Dolichyl phosphate D-mannose (R01009, EC 2.4.1.83). Catalysed by dolichol-phosphate mannosyltransferase: DPM1 (120380566); dolichol phosphate-mannose biosynthesis regulatory protein: DPM2; dolichol-phosphate mannosyltransferase subunit 3: DPM3 (120390414).
D-Ribose <=> D-Ribose 5-phosphate. ATP + D-Ribose <=> ADP + D-Ribose 5-phosphate (R01051, EC 2.7.1.15). Catalysed by ribokinase: RBKS (120401214).
ADP-ribose <=> D-Ribose 5-phosphate. ADP-ribose + H2O <=> AMP + D-Ribose 5-phosphate (R01054, EC 3.6.1.13, 3.6.1.53). Catalysed by manganese-dependent ADP-ribose/CDP-alcohol diphosphatase: ADPRM (120383222); ADP-ribose diphosphatase / 8-oxo-dGDP phosphatase / ADP-D-ribose pyrophosphorylase: NUDT5 (120395231); ADP-ribose diphosphatase: NUDT9 (120406251).
Histamine <=> L-Histidine. L-Histidine <=> Histamine + CO2 (R01167, EC 4.1.1.22). Catalysed by histidine decarboxylase: HDC (120372756).
P1,P4-Bis(5'-guanosyl) tetraphosphate <=> GTP. P1,P4-Bis(5'-guanosyl) tetraphosphate + H2O <=> GTP + GMP (R01232, EC 3.6.1.17). Catalysed by bis(5'-nucleosidyl)-tetraphosphatase: NUDT2.
2-Oxosuccinamate <=> Oxaloacetate. 2-Oxosuccinamate + H2O <=> Oxaloacetate + Ammonia (R00348, EC 3.5.1.3). Catalysed by omega-amidase: NIT2.
Acyl-[acyl-carrier protein] <=> trans-2,3-Dehydroacyl-[acyl-carrier protein]. Acyl-[acyl-carrier protein] + NADP+ <=> trans-2,3-Dehydroacyl-[acyl-carrier protein] + NADPH + H+ (R01404, EC 1.3.1.-). Catalysed by fatty acid synthase, animal type: FASN; mitochondrial enoyl-[acyl-carrier protein] reductase / trans-2-enoyl-CoA reductase: MECR.
D-Xylose <=> Xylitol. Xylitol + NADP+ <=> D-Xylose + NADPH + H+ (R01431, EC 1.1.1.21). Catalysed by aldehyde reductase: 120408529, AKR1B1, 120408614.
Cob(I)alamin <=> Cobamide coenzyme. ATP + Cob(I)alamin <=> Triphosphate + Cobamide coenzyme (R01492, EC 2.5.1.17). Catalysed by cob(I)alamin adenosyltransferase: MMAB.
Deoxycytidine <=> dCMP. dCMP + H2O <=> Deoxycytidine + Orthophosphate (R01664, EC 3.1.3.5, 3.1.3.89). Catalysed by 5'-nucleotidase: NT5C2, NT5M, NT5C, NT5C1A, LOC120399064, LOC120400685, LOC120405363, LOC120408137; 5'-deoxynucleotidase: HDDC2; 5'-nucleotidase: NT5E.
Deoxycytidine <=> dCMP. ATP + Deoxycytidine <=> ADP + dCMP (R01666, EC 2.7.1.74). Catalysed by deoxycitidine/deoxyadenosine/deoxyguanosine kinase: DCK.
Butanoic acid <=> Butanoyl-CoA. ATP + Butanoic acid + CoA <=> AMP + Diphosphate + Butanoyl-CoA (R01176, EC 6.2.1.2). Catalysed by medium-chain acyl-CoA synthetase: ACSM3 (120373063), LOC120373454 (120373454), LOC120373524 (120373524), LOC120374053 (120374053).
Pyridoxal <=> 4-Pyridoxate. Pyridoxal + Oxygen + H2O <=> 4-Pyridoxate + Hydrogen peroxide (R01709, EC 1.2.3.1). Catalysed by aldehyde oxidase: LOC120374990, LOC120375097.
Pyridoxal <=> Pyridoxamine. Pyridoxamine + H2O + Oxygen <=> Pyridoxal + Ammonia + Hydrogen peroxide (R01710, EC 1.4.3.5). Catalysed by pyridoxamine 5'-phosphate oxidase: PNPO.
Pyridoxal <=> Pyridoxine. Pyridoxine + Oxygen <=> Pyridoxal + Hydrogen peroxide (R01711, EC 1.4.3.5). Catalysed by pyridoxamine 5'-phosphate oxidase: PNPO.
(R)-S-Lactoylglutathione <=> (R)-Lactate. (R)-S-Lactoylglutathione + H2O <=> Glutathione + (R)-Lactate (R01736, EC 3.1.2.6). Catalysed by hydroxyacylglutathione hydrolase: 120373584.
D-Sorbitol <=> alpha-D-Glucose. D-Sorbitol + NADP+ <=> alpha-D-Glucose + NADPH + H+ (R01787, EC 1.1.1.21). Catalysed by aldehyde reductase: 120408529, AKR1B1, 120408614.
Sedoheptulose <=> Sedoheptulose 7-phosphate. ATP + Sedoheptulose <=> ADP + Sedoheptulose 7-phosphate (R01844, EC 2.7.1.14). Catalysed by sedoheptulokinase: SHPK (120387175).
D-Glucosamine <=> D-Glucosamine 6-phosphate. ATP + D-Glucosamine <=> ADP + D-Glucosamine 6-phosphate (R01961, EC 2.7.1.1). Catalysed by hexokinase: HK3, LOC120397750, HK1, HKDC1.
Histamine <=> Imidazole-4-acetaldehyde. Histamine + Oxygen + H2O <=> Imidazole-4-acetaldehyde + Ammonia + Hydrogen peroxide (R02150, EC 1.4.3.22). Catalysed by diamine oxidase: AOC1.
Imidazole-4-acetaldehyde <=> Imidazole-4-acetate. Imidazole-4-acetaldehyde + NAD+ + H2O <=> Imidazole-4-acetate + NADH + H+ (R04065, EC 1.2.1.3). Catalysed by aldehyde dehydrogenase (NAD+): ALDH2, ALDH3A2, ALDH16A1; aldehyde dehydrogenase family 9 member A1: ALDH9A1; aldehyde dehydrogenase family 7 member A1: ALDH7A1.
Histamine <=> N-Methylhistamine. S-Adenosyl-L-methionine + Histamine <=> S-Adenosyl-L-homocysteine + N-Methylhistamine (R02155, EC 2.1.1.8). Catalysed by histamine N-methyltransferase: HNMT (120374640).
N-Methylhistamine <=> Methylimidazole acetaldehyde. N-Methylhistamine + H2O + Oxygen <=> Methylimidazole acetaldehyde + Ammonia + Hydrogen peroxide (R04674, EC 1.4.3.22, 1.4.3.4). Catalysed by monoamine oxidase: 120389361, 120395245; diamine oxidase: AOC1.
5alpha-Pregnane-3,20-dione <=> Progesterone. 5alpha-Pregnane-3,20-dione + NADP+ <=> Progesterone + NADPH + H+ (R02208, EC 1.3.1.22). Catalysed by 3-oxo-5-alpha-steroid 4-dehydrogenase 1: SRD5A1; 3-oxo-5-alpha-steroid 4-dehydrogenase 2: SRD5A2; 3-oxo-5-alpha-steroid 4-dehydrogenase 3 / polyprenol reductase: SRD5A3.
Prostaglandin H2 <=> Prostaglandin G2. Prostaglandin H2 + Acceptor + H2O <=> Prostaglandin G2 + Reduced acceptor (R00073, EC 1.14.99.1). Catalysed by prostaglandin-endoperoxide synthase 1: PTGS1 (120386922); prostaglandin-endoperoxide synthase 2: PTGS2 (120370233).
Prostaglandin G2 <=> Arachidonate. Arachidonate + 2 Oxygen <=> Prostaglandin G2 (R01590, EC 1.14.99.1). Catalysed by prostaglandin-endoperoxide synthase 1: PTGS1; prostaglandin-endoperoxide synthase 2: PTGS2.
Arachidonate <=> Phosphatidylcholine. Phosphatidylcholine + H2O <=> 1-Acyl-sn-glycero-3-phosphocholine + Arachidonate (R01317, EC 3.1.1.4). Catalysed by secretory phospholipase A2: PLA2G12B, PLA2G10, LOC120383866, PLA2G3, PLA2G1B, PROCA1, LOC120387728, LOC120387729, LOC120403628; phospholipase B1, membrane-associated: PLB1; cytosolic phospholipase A2: PLA2G4A, LOC120380092, LOC120380093, LOC120380100, LOC120380338, LOC120380930, LOC120384955, LOC120392593, PLA2G4B, LOC120404423, LOC120404471, LOC120404486, LOC120404503, LOC120404532, LOC120404546, LOC120405295; calcium-independent phospholipase A2: PLA2G6; HRAS-like suppressor 3: 120368604, 120368605, 120368606, 120368607, 120369472, 120388009.
12(S)-HPETE <=> Hepoxilin A3 (R07039, EC 5.4.4.7). Catalysed by hydroperoxy icosatetraenoate dehydratase/isomerase: 120381501, 120381808.
12(S)-HPETE <=> Hepoxilin B3 (R07040, EC 5.4.4.7). Catalysed by hydroperoxy icosatetraenoate dehydratase/isomerase: 120381501, 120381808.
14,15-EET <=> 14,15-DHET. 14,15-EET + H2O <=> 14,15-DHET (R07108, EC 3.3.2.10). Catalysed by soluble epoxide hydrolase / lipid-phosphate phosphatase: 120401417, 120402424.
11,12-EET <=> 11,12-DHET. 11,12-EET + H2O <=> 11,12-DHET (R07109, EC 3.3.2.10). Catalysed by soluble epoxide hydrolase / lipid-phosphate phosphatase: 120401417, 120402424.
8,9-EET <=> 8,9-DHET. 8,9-EET + H2O <=> 8,9-DHET (R07110, EC 3.3.2.10). Catalysed by soluble epoxide hydrolase / lipid-phosphate phosphatase: 120401417, 120402424.
5,6-EET <=> 5,6-DHET. 5,6-EET + H2O <=> 5,6-DHET (R07111, EC 3.3.2.10). Catalysed by soluble epoxide hydrolase / lipid-phosphate phosphatase: 120401417, 120402424.
Prostaglandin H2 <=> Prostaglandin I2 (R02267, EC 5.3.99.4). Catalysed by prostacyclin synthase: PTGIS (120380169).
Prostaglandin D2 <=> Prostaglandin H2. Prostaglandin H2 <=> Prostaglandin D2 (R02266, EC 5.3.99.2). Catalysed by prostaglandin-H2 D-isomerase: PTGDS (120386556); prostaglandin-H2 D-isomerase / glutathione transferase: HPGDS.
Thromboxane A2 <=> Prostaglandin H2. Prostaglandin H2 <=> Thromboxane A2 (R02268, EC 5.3.99.5). Catalysed by thromboxane-A synthase: TBXAS1 (120372623).
Nicotinamide-beta-riboside <=> Nicotinamide. Nicotinamide-beta-riboside + Orthophosphate <=> Nicotinamide + alpha-D-Ribose 1-phosphate (R02294, EC 2.4.2.1). Catalysed by purine-nucleoside phosphorylase: PNP.
Nicotinamide-beta-riboside <=> Nicotinamide D-ribonucleotide. Nicotinamide D-ribonucleotide + H2O <=> Nicotinamide-beta-riboside + Orthophosphate (R02323, EC 3.1.3.5). Catalysed by 5'-nucleotidase: NT5C2, NT5M, NT5C, NT5C1A, LOC120399064, LOC120400685, LOC120405363, LOC120408137; 5'-nucleotidase: NT5E.
Nicotinamide D-ribonucleotide <=> NAD+. NAD+ + H2O <=> AMP + Nicotinamide D-ribonucleotide (R00103, EC 3.6.1.22, 3.6.1.9). Catalysed by ectonucleotide pyrophosphatase/phosphodiesterase family member 1/3: ENPP3, ENPP1; NAD+ diphosphatase: NUDT12, NUDT13.
Nicotinamide D-ribonucleotide <=> NAD+. ATP + Nicotinamide D-ribonucleotide <=> Diphosphate + NAD+ (R00137, EC 2.7.7.1, 2.7.7.18). Catalysed by nicotinamide mononucleotide adenylyltransferase: NMNAT2, NMNAT3, NMNAT1, 120394261.
Nicotinamide D-ribonucleotide <=> Nicotinamide. Nicotinamide D-ribonucleotide + Diphosphate <=> Nicotinamide + 5-Phospho-alpha-D-ribose 1-diphosphate (R01271, EC 2.4.2.12). Catalysed by nicotinamide phosphoribosyltransferase: NAMPT (120392308).
Nicotinamide-beta-riboside <=> Nicotinamide D-ribonucleotide. ATP + Nicotinamide-beta-riboside <=> ADP + Nicotinamide D-ribonucleotide (R02324, EC 2.7.1.22). Catalysed by nicotinamide/nicotinate riboside kinase: 120374017, NMRK2, NMRK1.
Bilirubin <=> Bilirubin beta-diglucuronide. 2 UDP-glucuronate + Bilirubin <=> 2 UDP + Bilirubin beta-diglucuronide (R02389, EC 2.4.1.17). Catalysed by glucuronosyltransferase: 120374450, 120374494, 120374495, 120375062, 120406053.
Bilirubin <=> Biliverdin. Bilirubin + NAD+ <=> Biliverdin + NADH + H+ (R02391, EC 1.3.1.24). Catalysed by biliverdin reductase: BLVRA (120397944); biliverdin reductase / flavin reductase: BLVRB (120388171).
Bilirubin <=> Biliverdin. Bilirubin + NADP+ <=> Biliverdin + NADPH + H+ (R02393, EC 1.3.1.24). Catalysed by biliverdin reductase: BLVRA; biliverdin reductase / flavin reductase: BLVRB.
Cysteamine <=> Hypotaurine. Cysteamine + Oxygen <=> Hypotaurine (R02467, EC 1.13.11.19). Catalysed by cysteamine dioxygenase: ADO (120369373).
Deoxycytidine <=> Deoxyuridine. Deoxycytidine + H2O <=> Deoxyuridine + Ammonia (R02485, EC 3.5.4.5). Catalysed by cytidine deaminase: CDA.
Deoxyuridine <=> dUMP. ATP + Deoxyuridine <=> ADP + dUMP (R02099, EC 2.7.1.21). Catalysed by thymidine kinase: TK1, TK2.
Deoxyuridine <=> dUMP. dUMP + H2O <=> Deoxyuridine + Orthophosphate (R02102, EC 3.1.3.5, 3.1.3.89). Catalysed by 5'-nucleotidase: NT5C2, NT5M, NT5C, NT5C1A, LOC120399064, LOC120400685, LOC120405363, LOC120408137; 5'-deoxynucleotidase: HDDC2; 5'-nucleotidase: NT5E.
Deoxyuridine <=> Uracil. Deoxyuridine + Orthophosphate <=> Uracil + 2-Deoxy-D-ribose 1-phosphate (R02484, EC 2.4.2.3, 2.4.2.4, 2.4.2.1). Catalysed by uridine phosphorylase: UPP2, UPP1; thymidine phosphorylase: TYMP; purine-nucleoside phosphorylase: PNP.
(R)-Lactaldehyde <=> Methylglyoxal. (R)-Lactaldehyde + NAD+ <=> Methylglyoxal + NADH + H+ (R02527, EC 1.1.1.79). Catalysed by glyoxylate/hydroxypyruvate reductase: LOC120408683, LOC120408765.
(R)-S-Lactoylglutathione <=> Methylglyoxal. (R)-S-Lactoylglutathione <=> Glutathione + Methylglyoxal (R02530, EC 4.4.1.5). Catalysed by lactoylglutathione lyase: GLO1 (120400445).
Prostaglandin F2alpha <=> Prostaglandin E2. Prostaglandin F2alpha + NADP+ <=> Prostaglandin E2 + NADPH + H+ (R02581, EC 1.1.1.184, 1.1.1.189). Catalysed by carbonyl reductase 1: 120406799.
Prostaglandin E2 <=> Prostaglandin H2. Prostaglandin H2 <=> Prostaglandin E2 (R02265, EC 5.3.99.3). Catalysed by microsomal prostaglandin-E synthase 1: PTGES (120386896); cytosolic prostaglandin-E synthase: PTGES3 (120391056).
N-Trimethyl-2-aminoethylphosphonate <=> CMP-N-trimethyl-2-aminoethylphosphonate. CTP + N-Trimethyl-2-aminoethylphosphonate <=> Diphosphate + CMP-N-trimethyl-2-aminoethylphosphonate (R02590, EC 2.7.7.15). Catalysed by choline-phosphate cytidylyltransferase: PCYT1A, PCYT1B.
CMP-N-trimethyl-2-aminoethylphosphonate <=> Diacylglyceryl-N-trimethyl-2-aminoethylphosphonate. CMP-N-trimethyl-2-aminoethylphosphonate + 1,2-Diacyl-sn-glycerol <=> CMP + Diacylglyceryl-N-trimethyl-2-aminoethylphosphonate (R04922, EC 2.7.8.2). Catalysed by diacylglycerol cholinephosphotransferase: CHPT1; choline/ethanolamine phosphotransferase: CEPT1.
beta-D-Fructose 2,6-bisphosphate <=> beta-D-Fructose 6-phosphate. beta-D-Fructose 2,6-bisphosphate + H2O <=> beta-D-Fructose 6-phosphate + Orthophosphate (R02731, EC 3.1.3.46). Catalysed by 6-phosphofructo-2-kinase / fructose-2,6-biphosphatase 3: PFKFB3 (120395310); fructose-2,6-bisphosphatase: TIGAR (120405296).
beta-D-Fructose 6-phosphate <=> alpha-D-Glucose 6-phosphate. alpha-D-Glucose 6-phosphate <=> beta-D-Fructose 6-phosphate (R02740, EC 5.3.1.9). Catalysed by glucose-6-phosphate isomerase: GPI.
2-Deoxy-D-ribose 1-phosphate <=> 2-Deoxy-D-ribose 5-phosphate (R02749, EC 5.4.2.7). Catalysed by phosphoglucomutase / phosphopentomutase: PGM2.
2-Deoxy-D-ribose 5-phosphate <=> D-Glyceraldehyde 3-phosphate. 2-Deoxy-D-ribose 5-phosphate <=> D-Glyceraldehyde 3-phosphate + Acetaldehyde (R01066, EC 4.1.2.4). Catalysed by deoxyribose-phosphate aldolase: DERA (120395927).
2-Deoxy-D-ribose 5-phosphate <=> Deoxyribose. 2-Deoxy-D-ribose 5-phosphate + ADP <=> Deoxyribose + ATP (R02750, EC 2.7.1.15). Catalysed by ribokinase: RBKS.
3-Oxoacyl-[acyl-carrier protein] <=> (3R)-3-Hydroxyacyl-[acyl-carrier protein]. (3R)-3-Hydroxyacyl-[acyl-carrier protein] + NADP+ <=> 3-Oxoacyl-[acyl-carrier protein] + NADPH + H+ (R02767, EC 1.1.1.-). Catalysed by carbonyl reductase 4 / 3-oxoacyl-[acyl-carrier protein] reductase beta subunit: CBR4.
(3R)-3-Hydroxyacyl-[acyl-carrier protein] <=> trans-2,3-Dehydroacyl-[acyl-carrier protein]. (3R)-3-Hydroxyacyl-[acyl-carrier protein] <=> trans-2,3-Dehydroacyl-[acyl-carrier protein] + H2O (R10208, EC 4.2.1.-). Catalysed by 3-hydroxyacyl-thioester dehydratase, animal type: HTD2.
P1,P4-Bis(5'-xanthosyl) tetraphosphate <=> XTP. P1,P4-Bis(5'-xanthosyl) tetraphosphate + H2O <=> XTP + Xanthosine 5'-phosphate (R02805, EC 3.6.1.17). Catalysed by bis(5'-nucleosidyl)-tetraphosphatase: NUDT2.
XTP <=> Xanthosine 5'-phosphate. XTP + H2O <=> Xanthosine 5'-phosphate + Diphosphate (R02720, EC 3.6.1.66). Catalysed by XTP/dITP diphosphohydrolase: ITPA.
21-Deoxycortisol <=> Cortisol. 21-Deoxycortisol + [Reduced NADPH---hemoprotein reductase] + Oxygen <=> Cortisol + [Oxidized NADPH---hemoprotein reductase] + H2O (R02838, EC 1.14.14.16). Catalysed by steroid 21-monooxygenase: 120392330.
5-Hydroxyindoleacetaldehyde <=> Serotonin. Serotonin + H2O + Oxygen <=> 5-Hydroxyindoleacetaldehyde + Ammonia + Hydrogen peroxide (R02908, EC 1.4.3.4). Catalysed by monoamine oxidase: 120389361, 120395245.
Pantetheine <=> Pantetheine 4'-phosphate. ATP + Pantetheine <=> ADP + Pantetheine 4'-phosphate (R02971, EC 2.7.1.33). Catalysed by type II pantothenate kinase: PANK1, PANK3, PANK2.
Pantetheine <=> Pantothenate. Pantetheine + H2O <=> Pantothenate + Cysteamine (R02973, EC 3.5.1.92). Catalysed by pantetheine hydrolase: LOC120400847 (120400847), LOC120401411 (120401411).
Leukotriene B4 <=> Leukotriene A4. Leukotriene A4 + H2O <=> Leukotriene B4 (R03057, EC 3.3.2.6). Catalysed by leukotriene-A4 hydrolase: LTA4H (120383100).
Leukotriene A4 <=> 5(S)-HPETE. 5(S)-HPETE <=> Leukotriene A4 + H2O (R03058, EC 1.13.11.34). Catalysed by arachidonate 5-lipoxygenase: ALOX5 (120369164).
5(S)-HPETE <=> Arachidonate. Arachidonate + Oxygen <=> 5(S)-HPETE (R01595, EC 1.13.11.34). Catalysed by arachidonate 5-lipoxygenase: ALOX5.
5(S)-HPETE <=> 5(S)-HETE. 2 Glutathione + 5(S)-HPETE <=> Glutathione disulfide + 5(S)-HETE + H2O (R07034, EC 1.11.1.12). Catalysed by phospholipid-hydroperoxide glutathione peroxidase: GPX4.
3-Mercaptolactate <=> Mercaptopyruvate. 3-Mercaptolactate + NAD+ <=> Mercaptopyruvate + NADH + H+ (R03104, EC 1.1.1.27). Catalysed by L-lactate dehydrogenase: 120404984, LDHB.
N-Formyl-L-aspartate <=> L-Aspartate. N-Formyl-L-aspartate + H2O <=> Formate + L-Aspartate (R00526, EC 3.5.1.15). Catalysed by aspartoacylase: ASPA.
4-Trimethylammoniobutanal <=> 4-Trimethylammoniobutanoate. 4-Trimethylammoniobutanal + NAD+ + H2O <=> 4-Trimethylammoniobutanoate + NADH + H+ (R03283, EC 1.2.1.3, 1.2.1.47). Catalysed by aldehyde dehydrogenase (NAD+): ALDH2, ALDH3A2, ALDH16A1; aldehyde dehydrogenase family 9 member A1: ALDH9A1; aldehyde dehydrogenase family 7 member A1: ALDH7A1.
4-Trimethylammoniobutanoate <=> Carnitine. 4-Trimethylammoniobutanoate + 2-Oxoglutarate + Oxygen <=> Carnitine + Succinate + CO2 (R02397, EC 1.14.11.1). Catalysed by gamma-butyrobetaine dioxygenase: BBOX1 (120402815).
Pseudouridine <=> Pseudouridine 5'-phosphate. ATP + Pseudouridine <=> ADP + Pseudouridine 5'-phosphate (R03315, EC 2.7.1.83). Catalysed by pseudouridylate synthase / pseudouridine kinase: 120381329.
D-myo-Inositol 1,3-bisphosphate <=> Inositol 1-phosphate. D-myo-Inositol 1,3-bisphosphate + H2O <=> Inositol 1-phosphate + Orthophosphate (R03330, EC 3.1.3.64). Catalysed by myotubularin: MTM1.
Protein lysine <=> Procollagen 5-hydroxy-L-lysine. Protein lysine + 2-Oxoglutarate + Oxygen <=> Procollagen 5-hydroxy-L-lysine + Succinate + CO2 (R03376, EC 1.14.11.4). Catalysed by procollagen-lysine,2-oxoglutarate 5-dioxygenase 1: PLOD1 (120387764); procollagen-lysine,2-oxoglutarate 5-dioxygenase 2: PLOD2 (120372376); lysyl hydroxylase/galactosyltransferase/glucosyltransferase: PLOD3 (120381391).
Procollagen 5-hydroxy-L-lysine <=> 5-(D-Galactosyloxy)-L-lysine-procollagen. UDP-alpha-D-galactose + Procollagen 5-hydroxy-L-lysine <=> UDP + 5-(D-Galactosyloxy)-L-lysine-procollagen (R03380, EC 2.4.1.50). Catalysed by collagen beta-1,O-galactosyltransferase: COLGALT2 (120370253), COLGALT1 (120390924); lysyl hydroxylase/galactosyltransferase/glucosyltransferase: PLOD3.
L-Hydroxylysine <=> 5-Phosphooxy-L-lysine. GTP + L-Hydroxylysine <=> GDP + 5-Phosphooxy-L-lysine (R03378, EC 2.7.1.81). Catalysed by hydroxylysine kinase: HYKK (120374138).
5-Phosphooxy-L-lysine <=> L-2-Aminoadipate 6-semialdehyde. 5-Phosphooxy-L-lysine + H2O <=> L-2-Aminoadipate 6-semialdehyde + Ammonia + Orthophosphate (R10270, EC 4.2.3.134). Catalysed by 5-phosphonooxy-L-lysine phospho-lyase: PHYKPL (120370971).
1-(1-Alkenyl)-sn-glycero-3-phosphoethanolamine <=> sn-Glycero-3-phosphoethanolamine. 1-(1-Alkenyl)-sn-glycero-3-phosphoethanolamine + H2O <=> Aldehyde + sn-Glycero-3-phosphoethanolamine (R03415, EC 3.3.2.2). Catalysed by alkenylglycerophosphocholine hydrolase: LOC120388348 (120388348), LOC120388349 (120388349), TMEM86A (120402795).
N6,N6,N6-Trimethyl-L-lysine <=> (3S)-3-Hydroxy-N6,N6,N6-trimethyl-L-lysine. N6,N6,N6-Trimethyl-L-lysine + 2-Oxoglutarate + Oxygen <=> (3S)-3-Hydroxy-N6,N6,N6-trimethyl-L-lysine + Succinate + CO2 (R03451, EC 1.14.11.8). Catalysed by trimethyllysine dioxygenase: TMLHE (120371676).

The pathway described above: Metabolic pathways - Mauremys reevesii (Reeves's turtle)
KEGG pathway mrv01100
